TRANSPORT, NUCLEAR in an organism or community that the file does not name
Subsystem of reduced_model_S37 (LewisLabUCSD/iCHO3K), a genome-scale metabolic model of an organism or community that the file does not name. It holds 39 reactions and 3 genes.

1. tanslocation of 1-alpha,25-Dihydroxyvitamin D3 to nucleus (1a25DHVITD3TRn)
   1-alpha,25-dihydroxyvitamin d3 [cytosol] -> 1-alpha,25-dihydroxyvitamin d3 [nucleus]
   Genes: Vdr

2. 35cGMP nuclear transport (35CGMPtn)
   3',5'-cyclic gmp [cytosol] <-> 3',5'-cyclic gmp [nucleus]

3. ATP diffusion in nucleus (ATPtn)
   atp c10h12n5o13p3 [cytosol] <-> atp c10h12n5o13p3 [nucleus]

4. biocytin transport, nuclear (BIOCYTtn)
   biocyt c [cytosol] <-> biocyt c [nucleus]

5. Biotin transport, nuclear (BTNtn)
   biotin [cytosol] <-> biotin [nucleus]

6. CMP-Sia nuclear export (CMPACNAtn)
   cmp-n-acetylneuraminate [nucleus] -> cmp-n-acetylneuraminate [cytosol]

7. CTP diffusion in nucleus (CTPtn)
   ctp c9h12n3o14p3 [cytosol] <-> ctp c9h12n3o14p3 [nucleus]

8. dATP diffusion in nucleus (DATPtn)
   datp c10h12n5o12p3 [cytosol] <-> datp c10h12n5o12p3 [nucleus]

9. dCTP diffusion in nucleus (DCTPtn)
   dctp c9h12n3o13p3 [cytosol] <-> dctp c9h12n3o13p3 [nucleus]

10. dGTP diffusion in nucleus (DGTPtn)
   dgtp c10h12n5o13p3 [cytosol] <-> dgtp c10h12n5o13p3 [nucleus]

11. dTDP nuclear transport (DTDPtn)
   dtdp c10h13n2o11p2 [cytosol] <-> dtdp c10h13n2o11p2 [nucleus]

12. dUDP nuclear transport (DUDPtn)
   dudp c9h11n2o11p2 [cytosol] <-> dudp c9h11n2o11p2 [nucleus]

13. dUMP nuclear transport (DUMPtn)
   dump c9h11n2o8p [cytosol] <-> dump c9h11n2o8p [nucleus]

14. Formate transport, nuclear (FORtrn)
   formate [cytosol] <-> formate [nucleus]

15. H2O transport, nuclear (H2Otn)
   h2o [nucleus] <-> h2o [cytosol]

16. Prostaglandin-Endoperoxide Synthase (HMR_2585)
   H+ + o2 + NADPH + 5,8,11,14,17-eicosapentenoic acid -> h2o + NADP+ + 18r-hepe  (cytosol)
   Genes: Ptgs2 or Ptgs1

17. L-lysine transport, nuclear (LYStn)
   l-lysinium(1+) [cytosol] <-> l-lysinium(1+) [nucleus]

18. inositol 1,3,4,5,6-pentakisphosphate nuclear transport (diffusion) (MI13456Ptn)
   myo-inositol 1,3,4,5,6-pentakisphosphate(10-) [cytosol] <-> myo-inositol 1,3,4,5,6-pentakisphosphate(10-) [nucleus]

19. inositol hexakisphosphate nuclear transport (diffusion) (MINOHPtn)
   Phytic acid [cytosol] <-> Phytic acid [nucleus]

20. NAD transport, nuclear through pores (NADtn)
   NAD+ [nucleus] <-> NAD+ [cytosol]

21. ammonia nuclear transport (NH4tn)
   ammonium [cytosol] <-> ammonium [nucleus]

22. NICRNT transport, nuclear trhough pore (NICRNTtn)
   nicotinate d-ribonucleotide [cytosol] <-> nicotinate d-ribonucleotide [nucleus]

23. NMN transport, nuclear through pore (NMNtn)
   nmn c11h14n2o8p [cytosol] <-> nmn c11h14n2o8p [nucleus]

24. O2 nuclear transport (O2tn)
   o2 [cytosol] <-> o2 [nucleus]

25. phosphate transport, nuclear (PItn)
   phosphate [nucleus] <-> phosphate [cytosol]

26. Inorganic triphosphate transport through nuclear pore (PPPItn)
   inorganic triphosphate [cytosol] <-> triphosphate(4-) [nucleus]

27. SameRxns015
   prostaglandin e3 [nucleus] <-> prostaglandin e3 [extracellular space]

28. SameRxns099
   sulfate [nucleus] <-> sulfate [cytosol]

29. SameRxns106
   amp c10h12n5o7p [nucleus] <-> amp c10h12n5o7p [cytosol]

30. SameRxns107
   h2o + amp c10h12n5o7p -> phosphate + adenosine  (nucleus)

31. SameRxns163
   NADPH [cytosol] -> nadph(-4) [nucleus]

32. SameRxns164
   nadp(-3) [nucleus] -> NADP+ [cytosol]

33. UMP nuclear transport (UMPtn)
   ump c9h11n2o9p [cytosol] <-> ump c9h11n2o9p [nucleus]

34. UTP diffusion in nucleus (UTPtn)
   Uridine 5'-triphosphate [cytosol] <-> Uridine 5'-triphosphate [nucleus]

35. Transport of PAPS, nuclear (PAPS)
   3'-phosphoadenosine 5'-phosphosulfate; (2r,3s,4r,5r)-5-(6-amino-9h-purin-9-yl)-4-hydroxy-2-({[(sulfonatooxy)phosphinato]oxy}methyl)oxolan-3-yl phosphate [lysosome] <-> 3'-phosphoadenosine 5'-phosphosulfate; (2r,3s,4r,5r)-5-(6-amino-9h-purin-9-yl)-4-hydroxy-2-({[(sulfonatooxy)phosphinato]oxy}methyl)oxolan-3-yl phosphate [nucleus]

36. HMR_8639
   DNA [cytosol] <-> DNA [nucleus]

37. HMR_9673
   tetrahydrobiopterin [nucleus] <-> tetrahydrobiopterin [cytosol]

38. Transport of Gd1A (GD1Atn)
   n-acetylneuraminosyl-d-galactosyl-n-acetyl-d-galactosaminyl-(n-acetylneuraminosyl)-d-galactosyl-d-glucosylceramide dianion [cytosol] -> n-acetylneuraminosyl-d-galactosyl-n-acetyl-d-galactosaminyl-(n-acetylneuraminosyl)-d-galactosyl-d-glucosylceramide dianion [nucleus]

39. HMR_2564
   5,8,11,14,17-eicosapentenoic acid [cytosol] <-> 5,8,11,14,17-eicosapentenoic acid [nucleus]